Transport, periplasmatic in Escherichia coli Envira 8 11 (part 3 of 6)
Subsystem of AGORA2 Escherichia coli Envira 8 11, a genome-scale metabolic model of Escherichia coli Envira 8 11, version 2.01. It holds 1159 reactions.

379. crotonobetaine diffusion extracellular to periplasm
   crotonobetaine [extracellular space] <=> crotonobetaine [periplasm]

380. Crotonobetaine transport, periplasmatic
   crotonobetaine [cytosol] => crotonobetaine [periplasm]

381. Cu2+ diffusion extracellular to periplasm
   Cu2+ [extracellular space] <=> Cu2+ [periplasm]

382. Copper transport via ABC system, periplasmatic
   ATP [cytosol] + Cu2+ [periplasm] + Water [cytosol] => ADP [cytosol] + Cu2+ [cytosol] + proton [cytosol] + hydrogenphosphate [cytosol]

383. Copper export via ATPase, periplasmatic
   ATP [cytosol] + Cu2+ [cytosol] + Water [cytosol] => ADP [cytosol] + Cu2+ [periplasm] + proton [cytosol] + hydrogenphosphate [cytosol]

384. cerivastatin-M1-glucuronide diffusion extracellular to periplasm
   cerivastatin-M1-glucuronide [extracellular space] <=> cerivastatin-M1-glucuronide [periplasm]

385. Glucuronate transport in via proton symport cerivastatin-M1-glucuronide, periplasmatic
   cerivastatin-M1-glucuronide [periplasm] + proton [periplasm] => cerivastatin-M1-glucuronide [cytosol] + proton [cytosol]

386. cerivastatin-M23-glucuronide diffusion extracellular to periplasm
   cerivastatin-M23-glucuronide [extracellular space] <=> cerivastatin-M23-glucuronide [periplasm]

387. Glucuronate transport in via proton symport cerivastatin-M23-glucuronide, periplasmatic
   cerivastatin-M23-glucuronide [periplasm] + proton [periplasm] => cerivastatin-M23-glucuronide [cytosol] + proton [cytosol]

388. Cyanate diffusion extracellular to periplasm
   Cyanate [extracellular space] <=> Cyanate [periplasm]

389. Cyanate transport via proton symport, periplasmatic
   Cyanate [periplasm] + proton [periplasm] => Cyanate [cytosol] + proton [cytosol]

390. Cytidine diffusion extracellular to periplasm
   Cytidine [extracellular space] <=> Cytidine [periplasm]

391. cytidine transport in via proton symport, periplasmatic
   Cytidine [periplasm] + proton [periplasm] => Cytidine [cytosol] + proton [cytosol]

392. Cytidine Transport in via Sodium Symport, periplasmatic
   Cytidine [periplasm] + Sodium [periplasm] => Cytidine [cytosol] + Sodium [cytosol]

393. Clonazepam diffusion extracellular to periplasm
   Clonazepam [extracellular space] <=> Clonazepam [periplasm]

394. Deaminated Amiodarone Glucuronide (M14) diffusion extracellular to periplasm
   Deaminated Amiodarone Glucuronide (M14) [extracellular space] <=> Deaminated Amiodarone Glucuronide (M14) [periplasm]

395. Glucuronate transport in via proton symport Deaminated Amiodarone Glucuronide (M14), periplasmatic
   Deaminated Amiodarone Glucuronide (M14) [periplasm] + proton [periplasm] => Deaminated Amiodarone Glucuronide (M14) [cytosol] + proton [cytosol]

396. beta-glucuronidase reaction product export Deaminated Amiodarone (M5), periplasmatic
   Deaminated Amiodarone (M5) [cytosol] => Deaminated Amiodarone (M5) [periplasm]

397. Deaminated Amiodarone (M5) diffusion extracellular to periplasm
   Deaminated Amiodarone (M5) [extracellular space] <=> Deaminated Amiodarone (M5) [periplasm]

398. 2-deoxyadenosine diffusion extracellular to periplasm
   2-deoxyadenosine [extracellular space] <=> 2-deoxyadenosine [periplasm]

399. deoxyadenosine transport in via proton symport reversible, periplasmatic
   2-deoxyadenosine [periplasm] + proton [periplasm] <=> 2-deoxyadenosine [cytosol] + proton [cytosol]

400. Diclofenac Acyl Glucuronide diffusion extracellular to periplasm
   Diclofenac Acyl Glucuronide [extracellular space] <=> Diclofenac Acyl Glucuronide [periplasm]

401. Glucuronate transport in via proton symport Diclofenac Acyl Glucuronide, periplasmatic
   Diclofenac Acyl Glucuronide [periplasm] + proton [periplasm] => Diclofenac Acyl Glucuronide [cytosol] + proton [cytosol]

402. beta-glucuronidase reaction product export Diclofenac, periplasmatic
   Diclofenac [cytosol] => Diclofenac [periplasm]

403. Diclofenac diffusion extracellular to periplasm
   Diclofenac [extracellular space] <=> Diclofenac [periplasm]

404. deoxycholic acid diffusion extracellular to periplasm
   deoxycholic acid [extracellular space] <=> deoxycholic acid [periplasm]

405. Deoxycytidine diffusion extracellular to periplasm
   Deoxycytidine [extracellular space] <=> Deoxycytidine [periplasm]

406. deoxycytidine transport in via proton symport reversible, periplasmatic
   Deoxycytidine [periplasm] + proton [periplasm] <=> Deoxycytidine [cytosol] + proton [cytosol]

407. Di-N-Desethylamiodarone Glucuronide Conjugate (DDEA_Glc)  diffusion extracellular to periplasm
   Di-N-Desethylamiodarone Glucuronide Conjugate (DDEA_Glc) [extracellular space] <=> Di-N-Desethylamiodarone Glucuronide Conjugate (DDEA_Glc) [periplasm]

408. Glucuronate transport in via proton symport Di-N-Desethylamiodarone Glucuronide Conjugate (DDEA_Glc), periplasmatic
   Di-N-Desethylamiodarone Glucuronide Conjugate (DDEA_Glc) [periplasm] + proton [periplasm] => Di-N-Desethylamiodarone Glucuronide Conjugate (DDEA_Glc) [cytosol] + proton [cytosol]

409. beta-glucuronidase reaction product export Di-N-Desethylamiodarone (DDEA), periplasmatic
   Di-N-Desethylamiodarone (DDEA) [cytosol] => Di-N-Desethylamiodarone (DDEA) [periplasm]

410. Di-N-Desethylamiodarone (DDEA)  diffusion extracellular to periplasm
   Di-N-Desethylamiodarone (DDEA) [extracellular space] <=> Di-N-Desethylamiodarone (DDEA) [periplasm]

411. Desmethylastemozole Glucuronide diffusion extracellular to periplasm
   Desmethylastemozole Glucuronide [extracellular space] <=> Desmethylastemozole Glucuronide [periplasm]

412. Glucuronate transport in via proton symport Desmethylastemozole Glucuronide, periplasmatic
   Desmethylastemozole Glucuronide [periplasm] + proton [periplasm] => Desmethylastemozole Glucuronide [cytosol] + proton [cytosol]

413. beta-glucuronidase reaction product export Desmethylastemizole, periplasmatic
   Desmethylastemizole [cytosol] => Desmethylastemizole [periplasm]

414. Desmethylastemizole diffusion extracellular to periplasm
   Desmethylastemizole [extracellular space] <=> Desmethylastemizole [periplasm]

415. Gemcitabine diffusion extracellular to periplasm
   Gemcitabine [extracellular space] <=> Gemcitabine [periplasm]

416. Cytidine Deaminase (Gemcitabine), periplasmatic
   Gemcitabine + Water + proton => 2,2-Difluorodeoxyuridine + Ammonium  (periplasm)

417. 2,2-Difluorodeoxyuridine diffusion extracellular to periplasm
   2,2-Difluorodeoxyuridine [extracellular space] <=> 2,2-Difluorodeoxyuridine [periplasm]

418. glycochenodeoxycholate diffusion extracellular to periplasm
   glycochenodeoxycholate [extracellular space] <=> glycochenodeoxycholate [periplasm]

419. Deoxyguanosine diffusion extracellular to periplasm
   Deoxyguanosine [extracellular space] <=> Deoxyguanosine [periplasm]

420. deoxyguanosine transport in via proton symport, periplasmatic
   Deoxyguanosine [periplasm] + proton [periplasm] => Deoxyguanosine [cytosol] + proton [cytosol]

421. 5,6-Dihydro-5-fluorouracil diffusion extracellular to periplasm
   5,6-Dihydro-5-fluorouracil [extracellular space] <=> 5,6-Dihydro-5-fluorouracil [periplasm]

422. 5,6-Dihydro 5-Fluoro Uracil Transport via Faciliated Diffusion, periplasmatic
   5,6-Dihydro-5-fluorouracil [periplasm] <=> 5,6-Dihydro-5-fluorouracil [cytosol]

423. 2,3-dihydroxicinnamic acid diffusion extracellular to periplasm
   2,3-dihydroxicinnamic acid [extracellular space] <=> 2,3-dihydroxicinnamic acid [periplasm]

424. 2,3-dihydroxicinnamic acid transport in via proton symport reversible, periplasmatic
   2,3-dihydroxicinnamic acid [periplasm] + proton [periplasm] <=> 2,3-dihydroxicinnamic acid [cytosol] + proton [cytosol]

425. 3-(2,3-Dihydroxyphenyl)propanoate diffusion extracellular to periplasm
   3-(2,3-Dihydroxyphenyl)propanoate [extracellular space] <=> 3-(2,3-Dihydroxyphenyl)propanoate [periplasm]

426. 3-(2,3-Dihydroxyphenyl)propanoate transport in via proton symport reversible, periplasmatic
   3-(2,3-Dihydroxyphenyl)propanoate [periplasm] + proton [periplasm] <=> 3-(2,3-Dihydroxyphenyl)propanoate [cytosol] + proton [cytosol]

427. Digoxin 16-Glucuronide diffusion extracellular to periplasm
   Digoxin 16-Glucuronide [extracellular space] <=> Digoxin 16-Glucuronide [periplasm]

428. Glucuronate transport in via proton symport Digoxin 16-Glucuronide, periplasmatic
   Digoxin 16-Glucuronide [periplasm] + proton [periplasm] => Digoxin 16-Glucuronide [cytosol] + proton [cytosol]

429. beta-glucuronidase reaction product export Digoxin, periplasmatic
   Digoxin [cytosol] => Digoxin [periplasm]

430. Digoxin diffusion extracellular to periplasm
   Digoxin [extracellular space] <=> Digoxin [periplasm]

431. Deoxyinosine diffusion extracellular to periplasm
   Deoxyinosine [extracellular space] <=> Deoxyinosine [periplasm]

432. deoxyinosine transport in via proton symport, periplasmatic
   Deoxyinosine [periplasm] + proton [periplasm] => Deoxyinosine [cytosol] + proton [cytosol]

433. Deleobuvir Glucuronide diffusion extracellular to periplasm
   Deleobuvir Glucuronide [extracellular space] <=> Deleobuvir Glucuronide [periplasm]

434. Glucuronate transport in via proton symport Deleobuvir Glucuronide, periplasmatic
   Deleobuvir Glucuronide [periplasm] + proton [periplasm] => Deleobuvir Glucuronide [cytosol] + proton [cytosol]

435. beta-glucuronidase reaction product export Deleobuvir, periplasmatic
   Deleobuvir [cytosol] => Deleobuvir [periplasm]

436. Deleobuvir diffusion extracellular to periplasm
   Deleobuvir [extracellular space] <=> Deleobuvir [periplasm]

437. Dimethylamine diffusion extracellular to periplasm
   Dimethylamine [extracellular space] <=> Dimethylamine [periplasm]

438. Dimethylamine transport via proton symport, reversible, periplasmatic
   Dimethylamine [periplasm] + proton [periplasm] <=> Dimethylamine [cytosol] + proton [cytosol]

439. Dimethyl sulfoxide diffusion extracellular to periplasm
   Dimethyl sulfoxide [extracellular space] <=> Dimethyl sulfoxide [periplasm]

440. Dimethyl sulfide diffusion extracellular to periplasm
   Dimethyl sulfide [extracellular space] <=> Dimethyl sulfide [periplasm]

441. beta-glucuronidase reaction product export 5-O-Desmethyl Donepezil, periplasmatic
   5-O-Desmethyl Donepezil [cytosol] => 5-O-Desmethyl Donepezil [periplasm]

442. 5-O-Desmethyl Donepezil diffusion extracellular to periplasm
   5-O-Desmethyl Donepezil [extracellular space] <=> 5-O-Desmethyl Donepezil [periplasm]

443. beta-glucuronidase reaction product export 6-O-Desmethyldonepezil, periplasmatic
   6-O-Desmethyldonepezil [cytosol] => 6-O-Desmethyldonepezil [periplasm]

444. 6-O-Desmethyldonepezil diffusion extracellular to periplasm
   6-O-Desmethyldonepezil [extracellular space] <=> 6-O-Desmethyldonepezil [periplasm]

445. Donepezil Metabolite M11 diffusion extracellular to periplasm
   Donepezil Metabolite M11 [extracellular space] <=> Donepezil Metabolite M11 [periplasm]

446. Glucuronate transport in via proton symport Donepezil Metabolite M11, periplasmatic
   Donepezil Metabolite M11 [periplasm] + proton [periplasm] => Donepezil Metabolite M11 [cytosol] + proton [cytosol]

447. Donepezil Metabolite M12 diffusion extracellular to periplasm
   Donepezil Metabolite M12 [extracellular space] <=> Donepezil Metabolite M12 [periplasm]

448. Glucuronate transport in via proton symport Donepezil Metabolite M12, periplasmatic
   Donepezil Metabolite M12 [periplasm] + proton [periplasm] => Donepezil Metabolite M12 [cytosol] + proton [cytosol]

449. Donepezil Metabolite M13 diffusion extracellular to periplasm
   Donepezil Metabolite M13 [extracellular space] <=> Donepezil Metabolite M13 [periplasm]

450. Glucuronate transport in via proton symport Donepezil Metabolite M13, periplasmatic
   Donepezil Metabolite M13 [periplasm] + proton [periplasm] => Donepezil Metabolite M13 [cytosol] + proton [cytosol]

451. Donepezil Metabolite M14 diffusion extracellular to periplasm
   Donepezil Metabolite M14 [extracellular space] <=> Donepezil Metabolite M14 [periplasm]

452. Glucuronate transport in via proton symport Donepezil Metabolite M14, periplasmatic
   Donepezil Metabolite M14 [periplasm] + proton [periplasm] => Donepezil Metabolite M14 [cytosol] + proton [cytosol]

453. beta-glucuronidase reaction product export Donepezil Metabolite M9, periplasmatic
   Donepezil Metabolite M9 [cytosol] => Donepezil Metabolite M9 [periplasm]

454. Donepezil Metabolite M9 diffusion extracellular to periplasm
   Donepezil Metabolite M9 [extracellular space] <=> Donepezil Metabolite M9 [periplasm]

455. Etravarine Dihydroxylated Glucuronide diffusion extracellular to periplasm
   Etravarine Dihydroxylated Glucuronide [extracellular space] <=> Etravarine Dihydroxylated Glucuronide [periplasm]

456. Glucuronate transport in via proton symport Etravarine Dihydroxylated Glucuronide, periplasmatic
   Etravarine Dihydroxylated Glucuronide [periplasm] + proton [periplasm] => Etravarine Dihydroxylated Glucuronide [cytosol] + proton [cytosol]

457. beta-glucuronidase reaction product export Etravarine Dihydroxylated (M4  M5  M6), periplasmatic
   Etravarine Dihydroxylated (M4, M5, M6) [cytosol] => Etravarine Dihydroxylated (M4, M5, M6) [periplasm]

458. Etravarine Dihydroxylated (M4, M5, M6) diffusion extracellular to periplasm
   Etravarine Dihydroxylated (M4, M5, M6) [extracellular space] <=> Etravarine Dihydroxylated (M4, M5, M6) [periplasm]

459. Dihydroxyvoriconazole Glucuronide diffusion extracellular to periplasm
   Dihydroxyvoriconazole Glucuronide [extracellular space] <=> Dihydroxyvoriconazole Glucuronide [periplasm]

460. Glucuronate transport in via proton symport Dihydroxyvoriconazole Glucuronide, periplasmatic
   Dihydroxyvoriconazole Glucuronide [periplasm] + proton [periplasm] => Dihydroxyvoriconazole Glucuronide [cytosol] + proton [cytosol]

461. beta-glucuronidase reaction product export Dihydroxyvoriconazole, periplasmatic
   Dihydroxyvoriconazole [cytosol] => Dihydroxyvoriconazole [periplasm]

462. Dihydroxyvoriconazole diffusion extracellular to periplasm
   Dihydroxyvoriconazole [extracellular space] <=> Dihydroxyvoriconazole [periplasm]

463. 2-deoxy-D-ribose diffusion extracellular to periplasm
   2-deoxy-D-ribose [extracellular space] <=> 2-deoxy-D-ribose [periplasm]

464. Deoxyribose transport via ABC system, periplasmatic
   ATP [cytosol] + 2-deoxy-D-ribose [periplasm] + Water [cytosol] => ADP [cytosol] + 2-deoxy-D-ribose [cytosol] + proton [cytosol] + hydrogenphosphate [cytosol]

465. Deoxyuridine diffusion extracellular to periplasm
   Deoxyuridine [extracellular space] <=> Deoxyuridine [periplasm]

466. deoxyuridine transport in via proton symport, periplasmatic
   Deoxyuridine [periplasm] + proton [periplasm] => Deoxyuridine [cytosol] + proton [cytosol]

467. Dextrorphan O-Glucuronide diffusion extracellular to periplasm
   Dextrorphan O-Glucuronide [extracellular space] <=> Dextrorphan O-Glucuronide [periplasm]

468. Glucuronate transport in via proton symport Dextrorphan O-Glucuronide, periplasmatic
   Dextrorphan O-Glucuronide [periplasm] + proton [periplasm] => Dextrorphan O-Glucuronide [cytosol] + proton [cytosol]

469. beta-glucuronidase reaction product export Dextrorphan, periplasmatic
   Dextrorphan [cytosol] => Dextrorphan [periplasm]

470. Dextrorphan diffusion extracellular to periplasm
   Dextrorphan [extracellular space] <=> Dextrorphan [periplasm]

471. Efavirenz Glucuronide diffusion extracellular to periplasm
   Efavirenz Glucuronide [extracellular space] <=> Efavirenz Glucuronide [periplasm]

472. Glucuronate transport in via proton symport Efavirenz Glucuronide, periplasmatic
   Efavirenz Glucuronide [periplasm] + proton [periplasm] => Efavirenz Glucuronide [cytosol] + proton [cytosol]

473. beta-glucuronidase reaction product export Efavirenz, periplasmatic
   Efavirenz [cytosol] => Efavirenz [periplasm]

474. Efavirenz diffusion extracellular to periplasm
   Efavirenz [extracellular space] <=> Efavirenz [periplasm]

475. Eltrombopag Glucuronide (M2) diffusion extracellular to periplasm
   Eltrombopag Glucuronide (M2) [extracellular space] <=> Eltrombopag Glucuronide (M2) [periplasm]

476. Glucuronate transport in via proton symport Eltrombopag Glucuronide (M2), periplasmatic
   Eltrombopag Glucuronide (M2) [periplasm] + proton [periplasm] => Eltrombopag Glucuronide (M2) [cytosol] + proton [cytosol]

477. Eltrombopag M3 (Glucuronide Conjugate) diffusion extracellular to periplasm
   Eltrombopag M3 (Glucuronide Conjugate) [extracellular space] <=> Eltrombopag M3 (Glucuronide Conjugate) [periplasm]

478. Glucuronate transport in via proton symport Eltrombopag M3 (Glucuronide Conjugate), periplasmatic
   Eltrombopag M3 (Glucuronide Conjugate) [periplasm] + proton [periplasm] => Eltrombopag M3 (Glucuronide Conjugate) [cytosol] + proton [cytosol]

479. Eltrombopag M4 (Glucuronide Conjugate) diffusion extracellular to periplasm
   Eltrombopag M4 (Glucuronide Conjugate) [extracellular space] <=> Eltrombopag M4 (Glucuronide Conjugate) [periplasm]

480. Glucuronate transport in via proton symport Eltrombopag M4 (Glucuronide Conjugate), periplasmatic
   Eltrombopag M4 (Glucuronide Conjugate) [periplasm] + proton [periplasm] => Eltrombopag M4 (Glucuronide Conjugate) [cytosol] + proton [cytosol]

481. beta-glucuronidase reaction product export Eltrombopag, periplasmatic
   Eltrombopag [cytosol] => Eltrombopag [periplasm]

482. Eltrombopag diffusion extracellular to periplasm
   Eltrombopag [extracellular space] <=> Eltrombopag [periplasm]

483. 17beta-estradiol 3-glucosiduronic acid diffusion extracellular to periplasm
   17beta-estradiol 3-glucosiduronic acid [extracellular space] <=> 17beta-estradiol 3-glucosiduronic acid [periplasm]

484. Glucuronate transport in via proton symport estradiol-17-glucuronide, periplasmatic
   17beta-estradiol 3-glucosiduronic acid [periplasm] + proton [periplasm] => 17beta-estradiol 3-glucosiduronic acid [cytosol] + proton [cytosol]

485. beta-glucuronidase reaction product export estradiol, periplasmatic
   Estradiol c [cytosol] => Estradiol c [periplasm]

486. estradiol diffusion extracellular to periplasm
   Estradiol c [extracellular space] <=> Estradiol c [periplasm]

487. 16-Glucuronide-estriol diffusion extracellular to periplasm
   16-Glucuronide-estriol [extracellular space] <=> 16-Glucuronide-estriol [periplasm]

488. Glucuronate transport in via proton symport estriol-16-glucuronide, periplasmatic
   16-Glucuronide-estriol [periplasm] + proton [periplasm] => 16-Glucuronide-estriol [cytosol] + proton [cytosol]

489. beta-glucuronidase reaction product export estriol, periplasmatic
   Estriol c [cytosol] => Estriol c [periplasm]

490. estriol diffusion extracellular to periplasm
   Estriol c [extracellular space] <=> Estriol c [periplasm]

491. estrone 3-glucosiduronic acid diffusion extracellular to periplasm
   estrone 3-glucosiduronic acid [extracellular space] <=> estrone 3-glucosiduronic acid [periplasm]

492. Glucuronate transport in via proton symport Estrone-3-glucuronide, periplasmatic
   estrone 3-glucosiduronic acid [periplasm] + proton [periplasm] => estrone 3-glucosiduronic acid [cytosol] + proton [cytosol]

493. estrone diffusion extracellular to periplasm
   Estrone cytosol [extracellular space] <=> Estrone cytosol [periplasm]

494. beta-glucuronidase reaction product export estrone, periplasmatic
   Estrone cytosol [cytosol] => Estrone cytosol [periplasm]

495. etha[c] diffusion extracellular to periplasm
   Ethanolamine [extracellular space] <=> Ethanolamine [periplasm]

496. Ethanolamine transport in via proton symport, periplasmatic
   Ethanolamine [periplasm] + proton [periplasm] => Ethanolamine [cytosol] + proton [cytosol]

497. ethanesulfonate diffusion extracellular to periplasm
   ethanesulfonate [extracellular space] <=> ethanesulfonate [periplasm]

498. ethanesulfonate transport via ABC system, periplasmatic
   ATP [cytosol] + ethanesulfonate [periplasm] + Water [cytosol] => ADP [cytosol] + ethanesulfonate [cytosol] + proton [cytosol] + hydrogenphosphate [cytosol]

499. ethanol diffusion extracellular to periplasm
   Ethanol [extracellular space] <=> Ethanol [periplasm]

500. ethanol reversible transport via proton symport, periplasmatic
   Ethanol [periplasm] + proton [periplasm] <=> Ethanol [cytosol] + proton [cytosol]

501. Ezetimibe Glucuronide diffusion extracellular to periplasm
   Ezetimibe Glucuronide [extracellular space] <=> Ezetimibe Glucuronide [periplasm]

502. Glucuronate transport in via proton symport Ezetimibe Glucuronide, periplasmatic
   Ezetimibe Glucuronide [periplasm] + proton [periplasm] => Ezetimibe Glucuronide [cytosol] + proton [cytosol]

503. beta-glucuronidase reaction product export Ezetimibe, periplasmatic
   Ezetimibe [cytosol] => Ezetimibe [periplasm]

504. Ezetimibe diffusion extracellular to periplasm
   Ezetimibe [extracellular space] <=> Ezetimibe [periplasm]

505. formaldehyde diffusion extracellular to periplasm
   formaldehyde [extracellular space] <=> formaldehyde [periplasm]

506. Free Diffusion, periplasmatic
   formaldehyde [periplasm] <=> formaldehyde [cytosol]

507. 5-Fluorocytosine diffusion extracellular to periplasm
   5-Fluorocytosine [extracellular space] <=> 5-Fluorocytosine [periplasm]

508. 5-fluorocytosine transport via Faciliated Diffusion, periplasmatic
   5-Fluorocytosine [periplasm] <=> 5-Fluorocytosine [cytosol]

509. Fe2+ diffusion extracellular to periplasm
   Fe2+ [extracellular space] <=> Fe2+ [periplasm]

510. iron (II) transport via ABC system, periplasmatic
   ATP [cytosol] + Fe2+ [periplasm] + Water [cytosol] => ADP [cytosol] + Fe2+ [cytosol] + proton [cytosol] + hydrogenphosphate [cytosol]

511. Fe3+ diffusion extracellular to periplasm
   Fe3+ [extracellular space] <=> Fe3+ [periplasm]

512. iron (III) transport via ABC system, periplasmatic, EC 3.6.3.30
   ATP [cytosol] + Fe3+ [periplasm] + Water [cytosol] => ADP [cytosol] + Fe3+ [cytosol] + proton [cytosol] + hydrogenphosphate [cytosol]

513. iron III transport, periplasmatic
   Fe3+ [periplasm] => Fe3+ [cytosol]

514. Ferrichrome diffusion extracellular to periplasm
   Ferrichrome [extracellular space] <=> Ferrichrome [periplasm]

515. Ferrichrome transport via ABC module, periplasmatic, EC 3.6.3.34
   ATP [cytosol] + Ferrichrome [periplasm] + Water [cytosol] => ADP [cytosol] + Ferrichrome [cytosol] + proton [cytosol] + hydrogenphosphate [cytosol]

516. Folate secretion, periplasmatic
   Folate [cytosol] => Folate [periplasm]

517. Folate diffusion extracellular to periplasm
   Folate [extracellular space] <=> Folate [periplasm]

518. Formate diffusion extracellular to periplasm
   Formate [extracellular space] <=> Formate [periplasm]

519. formate transport via diffusion, periplasmatic
   Formate [periplasm] <=> Formate [cytosol]

520. D-Fructuronate diffusion extracellular to periplasm
   D-Fructuronate [extracellular space] <=> D-Fructuronate [periplasm]

521. D-fructuronate transport via proton symport, reversible, periplasmatic
   D-Fructuronate [periplasm] + proton [periplasm] <=> D-Fructuronate [cytosol] + proton [cytosol]

522. D-Fructose diffusion extracellular to periplasm
   D-Fructose [extracellular space] <=> D-Fructose [periplasm]

523. D-fructose transport via PEP:Pyr PTS, periplasmatic
   D-Fructose [periplasm] + Phosphoenolpyruvate [cytosol] => D-Fructose 1-phosphate [cytosol] + Pyruvate [cytosol]

524. L-Fucose 1-phosphate diffusion extracellular to periplasm
   L-Fucose 1-phosphate [extracellular space] <=> L-Fucose 1-phosphate [periplasm]

525. Fucose 1-phosphate transport via phosphate antiport, periplasmatic
   L-Fucose 1-phosphate [periplasm] + 2 hydrogenphosphate [cytosol] <=> L-Fucose 1-phosphate [cytosol] + 2 hydrogenphosphate [periplasm]

526. Fumarate diffusion extracellular to periplasm
   Fumarate [extracellular space] <=> Fumarate [periplasm]

527. Fumarate transport via proton symport (2 H), periplasmatic
   Fumarate [periplasm] + 2 proton [periplasm] => Fumarate [cytosol] + 2 proton [cytosol]

528. Fumarate transport via diffusion, periplasmatic
   Fumarate [cytosol] <=> Fumarate [periplasm]

529. fumarate irreversible transport via symport, periplasmatic
   Fumarate [periplasm] + proton [periplasm] => Fumarate [cytosol] + proton [cytosol]

530. fluvstatin-glucuronide diffusion extracellular to periplasm
   fluvstatin-glucuronide [extracellular space] <=> fluvstatin-glucuronide [periplasm]

531. Glucuronate transport in via proton symport fluvstatin-glucuronide, periplasmatic
   fluvstatin-glucuronide [periplasm] + proton [periplasm] => fluvstatin-glucuronide [cytosol] + proton [cytosol]

532. des-isopropyl-dihydro-fluvastatin-tetranor-glucuronide diffusion extracellular to periplasm
   des-isopropyl-dihydro-fluvastatin-tetranor-glucuronide [extracellular space] <=> des-isopropyl-dihydro-fluvastatin-tetranor-glucuronide [periplasm]

533. Glucuronate transport in via proton symport des-isopropyl-dihydro-fluvastatin-tetranor-glucuronide, periplasmatic
   des-isopropyl-dihydro-fluvastatin-tetranor-glucuronide [periplasm] + proton [periplasm] => des-isopropyl-dihydro-fluvastatin-tetranor-glucuronide [cytosol] + proton [cytosol]

534. beta-glucuronidase reaction product export des-isopropyl-dihydro-fluvastatin-tetranor, periplasmatic
   des-isopropyl-dihydro-fluvastatin-tetranor [cytosol] => des-isopropyl-dihydro-fluvastatin-tetranor [periplasm]

535. des-isopropyl-dihydro-fluvastatin-tetranor diffusion extracellular to periplasm
   des-isopropyl-dihydro-fluvastatin-tetranor [extracellular space] <=> des-isopropyl-dihydro-fluvastatin-tetranor [periplasm]

536. beta-glucuronidase reaction product export fluvastatin, periplasmatic
   fluvastatin [cytosol] => fluvastatin [periplasm]

537. fluvastatin diffusion extracellular to periplasm
   fluvastatin [extracellular space] <=> fluvastatin [periplasm]

538. D-Glucose 6-phosphate diffusion extracellular to periplasm
   D-Glucose 6-phosphate [extracellular space] <=> D-Glucose 6-phosphate [periplasm]

539. Glucose-6-phosphate transport via phosphate antiport, periplasmatic
   D-Glucose 6-phosphate [periplasm] + 2 hydrogenphosphate [cytosol] => D-Glucose 6-phosphate [cytosol] + 2 hydrogenphosphate [periplasm]

540. D-Galactonate diffusion extracellular to periplasm
   D-Galactonate [extracellular space] <=> D-Galactonate [periplasm]

541. D-galactonate transport via proton symport, reversible, periplasmatic
   D-Galactonate [periplasm] + proton [periplasm] <=> D-Galactonate [cytosol] + proton [cytosol]

542. D-Galactarate diffusion extracellular to periplasm
   D-Galactarate [extracellular space] <=> D-Galactarate [periplasm]

543. galactarate transport in via proton symport, periplasmatic
   D-Galactarate [periplasm] + proton [periplasm] <=> D-Galactarate [cytosol] + proton [cytosol]

544. galactitol diffusion extracellular to periplasm
   galactitol [extracellular space] <=> galactitol [periplasm]

545. Galactitol transport via PEP:Pyr PTS, periplasmatic
   galactitol [periplasm] + Phosphoenolpyruvate [cytosol] => Galactitol 1-phosphate [cytosol] + Pyruvate [cytosol]

546. galacturonate transport in via proton symport, periplasmatic
   D-Galacturonate [cytosol] + proton [cytosol] <=> D-Galacturonate [periplasm] + proton [periplasm]

547. D-Galacturonate diffusion extracellular to periplasm
   D-Galacturonate [extracellular space] <=> D-Galacturonate [periplasm]

548. D-Galactose diffusion extracellular to periplasm
   D-Galactose [extracellular space] <=> D-Galactose [periplasm]

549. D-galactose transport via ABC system, periplasmatic, EC 3.6.3.17
   ATP [cytosol] + D-Galactose [periplasm] + Water [cytosol] => ADP [cytosol] + D-Galactose [cytosol] + proton [cytosol] + hydrogenphosphate [cytosol]

550. Galactose Transport (Uniport), periplasmatic
   D-Galactose [periplasm] <=> D-Galactose [cytosol]

551. D-Galactose Transport via Proton Symport, periplasmatic
   D-Galactose [periplasm] + 2 proton [periplasm] => D-Galactose [cytosol] + 2 proton [cytosol]

552. D-Glucosamine diffusion extracellular to periplasm
   D-Glucosamine [extracellular space] <=> D-Glucosamine [periplasm]

553. D-glucosamine transport via PEP:Pyr PTS, periplasmatic
   D-Glucosamine [periplasm] + Phosphoenolpyruvate [cytosol] => D-Glucosamine 6-phosphate [cytosol] + Pyruvate [cytosol]

554. gamma-butyrobetaine transport, periplasmatic
   gamma-butyrobetaine [cytosol] => gamma-butyrobetaine [periplasm]

555. Glycocholate diffusion extracellular to periplasm
   glycocholate [extracellular space] <=> glycocholate [periplasm]

556. glucuronide-conjugate of 3-methoxy-acetaminophen diffusion extracellular to periplasm
   glucuronide-conjugate of 3-methoxy-acetaminophen [extracellular space] <=> glucuronide-conjugate of 3-methoxy-acetaminophen [periplasm]

557. Glucuronate transport in via proton symport glucuronide-conjugate of 3-methoxy-acetaminophen, periplasmatic
   glucuronide-conjugate of 3-methoxy-acetaminophen [periplasm] + proton [periplasm] => glucuronide-conjugate of 3-methoxy-acetaminophen [cytosol] + proton [cytosol]

558. D-gluconate diffusion extracellular to periplasm
   D-gluconate [extracellular space] <=> D-gluconate [periplasm]

559. D-gluconate transport via proton symport, reversible, periplasmatic
   D-gluconate [periplasm] + proton [periplasm] <=> D-gluconate [cytosol] + proton [cytosol]

560. D-glucarate(2-) diffusion extracellular to periplasm
   D-glucarate(2-) [extracellular space] <=> D-glucarate(2-) [periplasm]

561. glucarate transport in via proton symport, periplasmatic
   D-glucarate(2-) [periplasm] + proton [periplasm] <=> D-glucarate(2-) [cytosol] + proton [cytosol]

562. D-glucuronate diffusion extracellular to periplasm
   D-glucuronate [extracellular space] <=> D-glucuronate [periplasm]

563. glucuronate transport in via proton symport, periplasmatic
   D-glucuronate [periplasm] + proton [periplasm] <=> D-glucuronate [cytosol] + proton [cytosol]

564. D-glucose diffusion extracellular to periplasm
   D-glucose [extracellular space] <=> D-glucose [periplasm]

565. D-glucose transport via ABC system, periplasmatic, EC 3.6.3.17
   ATP [cytosol] + D-glucose [periplasm] + Water [cytosol] => ADP [cytosol] + D-glucose [cytosol] + proton [cytosol] + hydrogenphosphate [cytosol]

566. D-glucose transport via PEP:Pyr PTS, periplasmatic
   D-glucose [periplasm] + Phosphoenolpyruvate [cytosol] => D-Glucose 6-phosphate [cytosol] + Pyruvate [cytosol]

567. L-glutamine diffusion extracellular to periplasm
   L-glutamine [extracellular space] <=> L-glutamine [periplasm]

568. L-glutamine transport via ABC system, periplasmatic, EC 3.6.3.21
   ATP [cytosol] + L-glutamine [periplasm] + Water [cytosol] => ADP [cytosol] + L-glutamine [cytosol] + proton [cytosol] + hydrogenphosphate [cytosol]

569. L-glutamine reversible transport via proton symport, periplasmatic
   L-glutamine [periplasm] + proton [periplasm] <=> L-glutamine [cytosol] + proton [cytosol]

570. Galantamine Glucuronide diffusion extracellular to periplasm
   Galantamine Glucuronide [extracellular space] <=> Galantamine Glucuronide [periplasm]

571. Glucuronate transport in via proton symport Galantamine Glucuronide, periplasmatic
   Galantamine Glucuronide [periplasm] + proton [periplasm] => Galantamine Glucuronide [cytosol] + proton [cytosol]

572. beta-glucuronidase reaction product export Galantamine, periplasmatic
   Galantamine [cytosol] => Galantamine [periplasm]

573. Galantamine diffusion extracellular to periplasm
   Galantamine [extracellular space] <=> Galantamine [periplasm]

574. L-glutamate diffusion extracellular to periplasm
   L-glutamate [extracellular space] <=> L-glutamate [periplasm]

575. L-glutamate transport via ABC system, periplasmatic, EC 3.6.3.21
   ATP [cytosol] + L-glutamate [periplasm] + Water [cytosol] => ADP [cytosol] + L-glutamate [cytosol] + proton [cytosol] + hydrogenphosphate [cytosol]

576. L-glutamate transport in via proton symport, periplasmatic
   L-glutamate [periplasm] + proton [periplasm] => L-glutamate [cytosol] + proton [cytosol]

577. Major Facilitator (Mfs) Tcdb:2.A.18.6.3, periplasmatic
   L-glutamate [periplasm] + Sodium [periplasm] => L-glutamate [cytosol] + Sodium [cytosol]

578. Glycyl-L-asparagine diffusion extracellular to periplasm
   Glycyl-L-asparagine [extracellular space] <=> Glycyl-L-asparagine [periplasm]